One subsystem of Generated by homology with MetaCyc database (JunGeng/Microbiota-D3), a genome-scale metabolic model of Faecalibacterium prausnitzii: 3 reactions and 3 genes.

1. acetyl-CoA C-acetyltransferase;acetoacetyl-CoA thiolase;acetyl-CoA acetyltransferase;acetoacetyl-CoA beta-ketothiolase, EC 2.3.1.9
   2 acetyl-CoA <=> acetoacetyl-CoA + CoA  (system)
   Genes: WP_005932742.1

2. acetoacetyl-CoA reductase;3-hydroxybutyryl-CoA dehydrogenase, EC 1.1.1.36
   acetoacetyl-CoA + NADPH + H+ => (3R)-3-hydroxybutanoyl-CoA + NADP+  (system)
   Genes: WP_099357345.1
   Evidence: PMID 10099235

3. butyryl-CoA dehydrogenase;butanoyl-CoA dehydrogenase, EC 1.3.8.1
   butanoyl-CoA + ETF-Oxidized + H+ <=> crotonyl-CoA + ETF-Reduced  (system)
   Genes: WP_005932748.1
   Evidence: PMID 13130521, 13319294, 13130522, 7601336

Genes: WP_005932742.1, WP_005932748.1, WP_099357345.1

Subsystem: acetyl-CoA fermentation to butanoate II